E. coli iJR904 (bioasp/meneco-pp): Reactions with no subsystem
Organism: an organism or community that the file does not name
7 reactions.

reaction | equation | compartment | EC | gene rule | PMID
ALDD19x | H2O + NAD+ + Phenylacetaldehyde => 2 H+ + Phenylacetic acid + NADH | cytosol | - | - | -
DSBCGT: DsbC:glutathione thiotransferase | Protein disulfide isomerase II (oxidized) + 2 Reduced glutathione => Oxidized glutathione + Protein disulfide isomerase II (reduced) | periplasm | - | - | -
DSBDR: DsbD reductase | Fused thiol:disulfide interchange protein (oxidized) + Reduced thioredoxin => Fused thiol:disulfide interchange protein (reduced) + Oxidized thioredoxin | cytosol | - | - | -
KAT5 | 3-Oxododecanoyl-CoA + CoA => Decanoyl-CoA (n-C10:0CoA) + Acetyl-CoA | cytosol | - | - | -
KAT6 | 3-Oxotetradecanoyl-CoA + CoA => Dodecanoyl-CoA (n-C12:0CoA) + Acetyl-CoA | cytosol | - | - | -
PPTHpp: Phosphonate hydrogenase (periplasm) | H2O + Phosphonate => Hydrogen + Phosphate | periplasm | - | - | -
SPODMpp: Superoxide dismutase | 2 H+ + 2 Superoxide anion => Hydrogen peroxide + O2 | periplasm | 1.15.1.1 | - | -